Nicotinate and nicotinamide metabolism in an organism or community that the file does not name
Subsystem of bin42.mdl (vicru93/Community-scale-metabolic-modelling-in-AD), a genome-scale metabolic model of an organism or community that the file does not name. It holds 11 reactions and 18 genes.
The model file names no subsystems; reactions are grouped by the subsystem or pathway that their identifiers have in BiGG, VMH, KEGG or MetaCyc, so a group may be only a fragment of its pathway.

1. L-aspartate:NAD+ oxidoreductase (deaminating), EC 1.4.1.21
   NAD + L-Aspartate → NADH + 2 H+ + Iminoaspartate  (cytosol)
   Genes: bin42_SPAdes_re-assembly_contigs.fa_assembly.RAST.CDS.1021 and bin42_SPAdes_re-assembly_contigs.fa_assembly.RAST.CDS.1021_mRNA
   Rhea 42443; KEGG R07410; MetaNetX MNXR96089

2. glycerone phosphate:iminosuccinate alkyltransferase (cyclizing), EC 2.5.1.72
   Glycerone-phosphate + Iminoaspartate → 2 H2O + Phosphate + Quinolinate  (cytosol)
   Genes: bin42_SPAdes_re-assembly_contigs.fa_assembly.RAST.CDS.855 and bin42_SPAdes_re-assembly_contigs.fa_assembly.RAST.CDS.855_mRNA
   Rhea 25891, 25889; KEGG R04292; MetaNetX MNXR103400

3. Nicotinate-nucleotide:pyrophosphate phosphoribosyltransferase (carboxylating), EC 2.4.2.19
   H+ + PRPP + Quinolinate → CO2 + PPi + Nicotinate ribonucleotide  (cytosol)
   Genes: bin42_SPAdes_re-assembly_contigs.fa_assembly.RAST.CDS.1447_mRNA and bin42_SPAdes_re-assembly_contigs.fa_assembly.RAST.CDS.1447
   Rhea 12736, 12735; KEGG R03348; MetaNetX MNXR101980

4. Nicotinate D-ribonucleotide phosphohydrolase, EC 3.1.3.5
   H2O + Nicotinate ribonucleotide → Phosphate + Nicotinate D-ribonucleoside  (cytosol)
   Genes: (bin42_SPAdes_re-assembly_contigs.fa_assembly.RAST.CDS.107_mRNA and bin42_SPAdes_re-assembly_contigs.fa_assembly.RAST.CDS.107) or (bin42_SPAdes_re-assembly_contigs.fa_assembly.RAST.CDS.56_mRNA and bin42_SPAdes_re-assembly_contigs.fa_assembly.RAST.CDS.56)
   Rhea 30938; KEGG R03346; MetaNetX MNXR102027

5. NAD+ phosphohydrolase, EC 3.6.1.9, 3.6.1.22
   H2O + NAD → AMP + 2 H+ + Nicotinamide ribonucleotide  (cytosol)
   Genes: bin42_SPAdes_re-assembly_contigs.fa_assembly.RAST.CDS.653 and bin42_SPAdes_re-assembly_contigs.fa_assembly.RAST.CDS.653_mRNA
   Rhea 11801, 11803; KEGG R00103; MetaNetX MNXR101861

6. Nicotinamide ribonucleotide phosphohydrolase, EC 3.1.3.5
   H2O + Nicotinamide ribonucleotide → Phosphate + N-Ribosylnicotinamide  (cytosol)
   Genes: bin42_SPAdes_re-assembly_contigs.fa_assembly.RAST.CDS.107_mRNA and bin42_SPAdes_re-assembly_contigs.fa_assembly.RAST.CDS.107
   Rhea 30818, 30816; KEGG R02323; MetaNetX MNXR101970

7. ATP:nicotinamide-nucleotide adenylyltransferase, EC 2.7.7.18, 2.7.7.1
   ATP + Nicotinamide ribonucleotide → NAD + PPi  (cytosol)
   Genes: bin42_SPAdes_re-assembly_contigs.fa_assembly.RAST.CDS.922_mRNA and bin42_SPAdes_re-assembly_contigs.fa_assembly.RAST.CDS.922
   Rhea 21361, 21363; KEGG R00137; MetaNetX MNXR95841

8. L-aspartate:NADP+ oxidoreductase (deaminating), EC 1.4.1.21
   NADP + L-Aspartate → NADPH + 2 H+ + Iminoaspartate  (cytosol)
   Genes: bin42_SPAdes_re-assembly_contigs.fa_assembly.RAST.CDS.1021 and bin42_SPAdes_re-assembly_contigs.fa_assembly.RAST.CDS.1021_mRNA
   Rhea 42447; KEGG R07407; MetaNetX MNXR96090

9. ATP:NAD+ 2'-phosphotransferase, EC 2.7.1.23
   ATP + NAD ⇌ NADP + ADP + H+  (cytosol)
   Genes: bin42_SPAdes_re-assembly_contigs.fa_assembly.RAST.CDS.245_mRNA and bin42_SPAdes_re-assembly_contigs.fa_assembly.RAST.CDS.245
   Rhea 18632, 18630; KEGG R00104; MetaNetX MNXR101882

10. deamido-NAD+:ammonia ligase (AMP-forming), EC 6.3.5.1, 6.3.1.5
   ATP + NH3 + Deamido-NAD → NAD + PPi + AMP + 2 H+  (cytosol)
   Genes: bin42_SPAdes_re-assembly_contigs.fa_assembly.RAST.CDS.48_mRNA and bin42_SPAdes_re-assembly_contigs.fa_assembly.RAST.CDS.48
   Rhea 21189, 21191; KEGG R00189; MetaNetX MNXR101897

11. Nicotinate D-ribonucleotide:diphosphate phosphoribosyltransferase, EC 2.4.2.11
   PRPP + Niacin → PPi + Nicotinate ribonucleotide  (cytosol)
   Rhea 36166, 13396; KEGG R01724; MetaNetX MNXR101910, MNXR101909

Genes: bin42_SPAdes_re-assembly_contigs.fa_assembly.RAST.CDS.855, bin42_SPAdes_re-assembly_contigs.fa_assembly.RAST.CDS.855_mRNA, bin42_SPAdes_re-assembly_contigs.fa_assembly.RAST.CDS.107_mRNA, bin42_SPAdes_re-assembly_contigs.fa_assembly.RAST.CDS.107, bin42_SPAdes_re-assembly_contigs.fa_assembly.RAST.CDS.56_mRNA, bin42_SPAdes_re-assembly_contigs.fa_assembly.RAST.CDS.56, bin42_SPAdes_re-assembly_contigs.fa_assembly.RAST.CDS.1021, bin42_SPAdes_re-assembly_contigs.fa_assembly.RAST.CDS.1021_mRNA, bin42_SPAdes_re-assembly_contigs.fa_assembly.RAST.CDS.1447_mRNA, bin42_SPAdes_re-assembly_contigs.fa_assembly.RAST.CDS.1447, bin42_SPAdes_re-assembly_contigs.fa_assembly.RAST.CDS.922_mRNA, bin42_SPAdes_re-assembly_contigs.fa_assembly.RAST.CDS.922, bin42_SPAdes_re-assembly_contigs.fa_assembly.RAST.CDS.653, bin42_SPAdes_re-assembly_contigs.fa_assembly.RAST.CDS.653_mRNA, bin42_SPAdes_re-assembly_contigs.fa_assembly.RAST.CDS.245_mRNA, bin42_SPAdes_re-assembly_contigs.fa_assembly.RAST.CDS.245, bin42_SPAdes_re-assembly_contigs.fa_assembly.RAST.CDS.48_mRNA, bin42_SPAdes_re-assembly_contigs.fa_assembly.RAST.CDS.48